Lactobacillus rhamnosus strain 526_LRHA (Tjmoutinho/Lactobacillus): Streptomycin biosynthesis
Organism: Lacticaseibacillus rhamnosus
5 reactions and 5 genes.
The model file names no subsystems; reactions are grouped by the subsystem or pathway that their identifiers have in BiGG, VMH, KEGG or MetaCyc, so a group may be only a fragment of its pathway.

reaction | equation | compartment | EC | gene rule | PMID
rxn02000_c: dTDP-4-dehydro-6-deoxy-D-glucose 3,5-epimerase | dTDP-4-oxo-6-deoxy-D-glucose ⇌ dTDP-4-oxo-L-rhamnose | cytosol | 5.1.3.13 | 47715__SBML_DOThSBML_DOT__peg_._268 | -
rxn00883_c: 1D-myo-Inositol 3-phosphate phosphohydrolase | H2O + Inositol 3-phosphate → Phosphate + L-Inositol | cytosol | 3.1.3.25 | 47715__SBML_DOThSBML_DOT__peg_._2396 | -
rxn00879_c: myo-Inositol:NAD+ 2-oxidoreductase | NAD + L-Inositol ⇌ NADH + H+ + 2-Inosose | cytosol | 1.1.1.18 | 47715__SBML_DOThSBML_DOT__peg_._1671 | -
rxn01593_c: ATP:streptomycin 6-phosphotransferase | ATP + Streptomycin ⇌ ADP + Streptomycin 6-phosphate | cytosol | 2.7.1.72 | 47715__SBML_DOThSBML_DOT__peg_._2497 | -
rxn00216_c: ATP:D-glucose 6-phosphotransferase | ATP + D-Glucose ⇌ ADP + H+ + D-glucose-6-phosphate | cytosol | 2.7.1.1, 2.7.1.2 | 47715__SBML_DOThSBML_DOT__peg_._2227 | -

Genes: 47715__SBML_DOThSBML_DOT__peg_._268, 47715__SBML_DOThSBML_DOT__peg_._1671, 47715__SBML_DOThSBML_DOT__peg_._2396, 47715__SBML_DOThSBML_DOT__peg_._2497, 47715__SBML_DOThSBML_DOT__peg_._2227